One subsystem of Skeletal Muscle ['T3(81374)'] (ACabbia/tissueModels-distance), a genome-scale metabolic model of an organism or community that the file does not name: 24 reactions and 50 genes.
The model file names no subsystems; reactions are grouped by the subsystem or pathway that their identifiers have in BiGG, VMH, KEGG or MetaCyc, so a group may be only a fragment of its pathway.

1. Diacylglycerol phosphate kinase (homo sapiens)
   ATP(4-) + diglyceride ⇌ ADP(3-) + H+ + phosphatidate(2-)  (cytoplasm)
   Genes: HGNC:2849 or HGNC:2850 or HGNC:2851 or HGNC:2852 or HGNC:2853 or HGNC:2854 or HGNC:2855 or HGNC:2856 or HGNC:2857

2. phosphatidate cytidylyltransferase
   CTP(4-) + H+ + phosphatidate(2-) → CDP-diacylglycerol(2-) + diphosphate(3-)  (cytoplasm)
   Genes: HGNC:1800 or HGNC:1801

3. phosphatidylinositol synthase (Homo sapiens)
   CDP-diacylglycerol(2-) + myo-inositol ⇌ CMP(2-) + H+ + 1-phosphatidyl-1D-myo-inositol(1-)  (cytoplasm)
   Genes: HGNC:1769

4. phosphatidylinositol 4-kinase
   ATP(4-) + 1-phosphatidyl-1D-myo-inositol(1-) → ADP(3-) + H+ + 1-phosphatidyl-1D-myo-inositol 4-phosphate(3-)  (cytoplasm)
   Genes: HGNC:30031 or HGNC:8983 or HGNC:8984

5. phosphatidylinositol 4-phosphate 5-kinase
   ATP(4-) + 4 H+ + 1-phosphatidyl-1D-myo-inositol 4-phosphate(3-) → ADP(3-) + 1-phosphatidyl-1D-myo-inositol 4,5-bisphosphate  (cytoplasm)
   Genes: HGNC:23785 or HGNC:23785 or HGNC:8994 or HGNC:8996 or HGNC:8995 or HGNC:23785

6. phosphatidyl-CMP: glycerophosphate phosphatidyltransferase
   CDP-diacylglycerol(2-) + sn-glycerol 3-phosphate(2-) + 2 H+ → CMP(2-) + phosphatidylglycerol phosphate  (cytoplasm)
   Genes: HGNC:30029

7. Phosphatidylglycerol phosphate phosphatase (homo sapiens)
   H2O + phosphatidylglycerol phosphate → 3 H+ + phosphatidylglycerol(1-) + phosphate  (cytoplasm)
   Genes: HGNC:26965

8. RE3301
   H2O + phosphatidyl-L-serine(1-) ⇌ H+ + phosphatidate(2-) + L-serine  (cytoplasm)
   Genes: HGNC:9068

9. Phosphatidylserine synthase homo sapiens
   phosphatidylcholine + L-serine ⇌ choline + phosphatidyl-L-serine(1-)  (cytoplasm)
   Genes: HGNC:9587

10. Choline kinase, EC 2.7.1.32
   ATP(4-) + choline → ADP(3-) + choline phosphate(1-) + H+  (cytoplasm)
   Genes: HGNC:1937 or HGNC:1938

11. choline phosphate cytididyltransferase, EC 2.7.7.15
   choline phosphate(1-) + CTP(4-) + H+ → CDP-choline + diphosphate(3-)  (cytoplasm)
   Genes: HGNC:8754 or HGNC:8755

12. choline phosphotransferase
   CDP-choline + diglyceride → CMP(2-) + H+ + phosphatidylcholine  (cytoplasm)
   Genes: HGNC:17852 or HGNC:24289

13. choline phosphatase
   H2O + phosphatidylcholine → choline + H+ + phosphatidate(2-)  (cytoplasm)
   Genes: HGNC:9067 or HGNC:9068

14. phospholipase A2
   H2O + phosphatidylcholine → fatty acid anion + H+ + 1-lysophosphatidylcholine  (cytoplasm)
   Genes: HGNC:17934 or HGNC:18554 or HGNC:24791 or HGNC:30040 or HGNC:9031 or HGNC:9035 or HGNC:9036 or HGNC:9038 or HGNC:9039

15. Phosphatidylserine synthase homo sapiens
   phosphatidylethanolamine + L-serine ⇌ ethanolaminium(1+) + phosphatidyl-L-serine(1-)  (cytoplasm)
   Genes: HGNC:15463

16. ethanolamine phosphate phosphatase, EC 3.1.3.75
   O-phosphonatoethanaminium(1-) + H2O → ethanolaminium(1+) + phosphate  (cytoplasm)
   Genes: HGNC:16815

17. glycerol-3-phosphate dehydrogenase (NAD), EC 1.1.1.8, 1.1.1.94
   sn-glycerol 3-phosphate(2-) + NAD(1-) ⇌ glycerone phosphate(2-) + H+ + NADH(2-)  (cytoplasm)
   Genes: HGNC:4455

18. phospholipase A2
   H2O + phosphatidylcholine → fatty acid anion + H+ + 1-lysophosphatidylcholine  (extracellular space)
   Genes: HGNC:13414 or HGNC:18554 or HGNC:30040 or HGNC:9029 or HGNC:9030 or HGNC:9031 or HGNC:9033 or HGNC:9038

19. Phosphatidylserine decarboxylase
   H+ + phosphatidyl-L-serine(1-) → CO2 + phosphatidylethanolamine  (mitochondrion)
   Genes: HGNC:8999

20. phosphatidylethanolamine N-methyltransferase
   3 S-adenosyl-L-methionine + phosphatidylethanolamine → 3 S-adenosyl-L-homocysteine + 3 H+ + phosphatidylcholine  (mitochondrion)
   Genes: HGNC:8830

21. choline phosphatase
   H2O + phosphatidylcholine → choline + H+ + phosphatidate(2-)  (mitochondrion)
   Genes: HGNC:9067

22. phosphatidate cytidylyltransferase
   CTP(4-) + H+ + phosphatidate(2-) → CDP-diacylglycerol(2-) + diphosphate(3-)  (mitochondrion)
   Genes: HGNC:1800 or HGNC:1801

23. Glycerol:NADP+ oxidoreductase Glycerolipid metabolism EC:1.1.1.2 EC:1.1.1.72
   glycerol + NADP(3-) ⇌ D-glyceraldehyde + H+ + NADPH(4-)  (cytoplasm)
   Genes: HGNC:380 or HGNC:381

24. S-Adenosyl-L-methionine:ethanolamine-phosphate N-methyltransferase Glycerophospholipid metabolism EC:2.1.1.103
   S-adenosyl-L-methionine + O-phosphonatoethanaminium(1-) ⇌ N-methylethanolaminium phosphate(1-) + S-adenosyl-L-homocysteine + H+  (cytoplasm)

Subsystem: Glycerophospholipid metabolism